AGORA2 Campylobacter jejuni subsp jejuni 129 258: genome-scale metabolic model of Campylobacter jejuni subsp jejuni 129 258 (version 2.01)
AGORA2 reconstructs the metabolism of human-associated microbes: drafts from KBase/ModelSEED refined with the DEMETER pipeline (Heinken et al. 2023, PMID 36658342).

The model has 1333 reactions, 1356 metabolites and 683 genes. Metabolites by compartment: cytosol 1140, extracellular space 108, periplasm 108.

Subsystems (reactions, genes):
- Transport, periplasmatic: 208, 0
- Glycerophospholipid metabolism: 136, 34
- Exchange/demand reaction: 124, 107
- Fatty acid synthesis: 99, 7
- Nucleotide interconversion: 53, 30
- Lipopolysaccharide biosynthesis: 30, 16
- Folate metabolism: 29, 23
- Arginine and proline metabolism: 28, 31
- Cell wall biosynthesis: 25, 32
- Valine, leucine, and isoleucine metabolism: 23, 15
- Xenobiotics metabolism: 22, 16
- Reactions with no subsystem: 22, 9
- Methionine and cysteine metabolism: 19, 20
- Citric acid cycle: 19, 19
- Ubiquinone and other terpenoid-quinone biosynthesis: 19, 8
- Peptide metabolism: 18, 3
- Lysine metabolism: 17, 21
- Glycolysis/gluconeogenesis: 16, 16
- Biotin metabolism: 15, 6
- Terpenoid backbone biosynthesis: 15, 11
- Flavonoid, isoflavonoid, and polyphenol metabolism: 15, 10
- Glycine, serine, alanine, and threonine metabolism: 14, 15
- Histidine metabolism: 14, 12
- Pyruvate metabolism: 13, 15
- Tryptophan metabolism: 13, 17
- Vitamin B6 metabolism: 12, 9
- CoA synthesis: 12, 11
- Purine catabolism: 11, 7
- Miscellaneous: 11, 14
- Vitamin B12 metabolism: 11, 2
- Aminosugar metabolism: 11, 16
- Purine synthesis: 11, 15
- Vitamin B2 metabolism: 11, 11
- Phenylalanine metabolism: 11, 14
- NAD metabolism: 11, 10
- Thiamine metabolism: 10, 13
- Alanine and aspartate metabolism: 10, 12
- Glutamate metabolism: 10, 12
- Pyrimidine synthesis: 9, 12
- Propanoate metabolism: 8, 12
- Glutathione metabolism: 8, 6
- Pentose phosphate pathway: 8, 11
- Urea cycle: 8, 8
- Heme synthesis: 8, 9
- Pyrimidine catabolism: 7, 6
- Tyrosine metabolism: 7, 10
- Beta-alanine metabolism: 6, 8
- Sulfur metabolism: 6, 8
- Fructose and mannose metabolism: 6, 9
- Pentose and glucuronate interconversions: 5, 6
- Drug metabolism: 5, 2
- Zeatin biosynthesis: 4, 4
- N-glycan degradation: 4, 4
- Atrazine degradation: 4, 3
- Phenylpropanoid biosynthesis: 4, 2
- Nucleotide sugar metabolism: 4, 3
- Glyoxylate and dicarboxylate metabolism: 4, 4
- O-glycan degradation: 4, 1
- Inositol phosphate metabolism: 4, 4
- Vitamin A metabolism: 4, 4
- Galactose metabolism: 3, 9
- Tetrahydrobiopterin metabolism: 3, 2
- Cholesterol metabolism: 3, 2
- Methane metabolism: 3, 2
- Others: 3, 4
- ROS detoxification: 3, 10
- Benzoate degradation: 2, 2
- Aminobenzoate degradation: 2, 4
- Fatty acid oxidation: 2, 5
- Nucleotide salvage pathway: 2, 4
- Squalene and cholesterol synthesis: 2, 3
- Bile acid metabolism: 2, 0
- tRNA Charging: 2, 3
- Geraniol degradation: 2, 3
- Taurine and hypotaurine metabolism: 2, 4
- Histone phosphorylation: 2, 4
- Limonene and pinene degradation: 2, 2
- Selenoamino acid metabolism: 2, 2
- Unassigned: 2, 1
- Ascorbate and aldarate metabolism: 1, 2
- Butanoate metabolism: 1, 1
- Plant polysaccharide degradation: 1, 1
- Steroid metabolism: 1, 1
- Transport, extracellular: 1, 0
- C5-branched dibasic acid metabolism: 1, 2
- Toluene degradation: 1, 1
- Naphthalene degradation: 1, 1
- Cyanoamino acid metabolism: 1, 2
- Oxidative phosphorylation: 1, 2
- Carbon fixation in photosynthetic organisms: 1, 1
- Starch and sucrose metabolism: 1, 3
- Isoquinoline alkaloid biosynthesis: 1, 1
- Bile acid synthesis: 1, 1